One subsystem of AGORA 1.03 Bacteroides sp. 3_2_5, a genome-scale metabolic model of Bacteroides sp. 3_2_5: 18 reactions and 5 genes.

1. Hydrolysis of L-alanyl-L-aspartate
   L-alanyl-L-aspartate + Water ⇌ L-alanine + L-aspartate(1-)  (cytosol)
   Genes: 457392.3.peg.1961 or 457392.3.peg.2709 or 457392.3.peg.3596 or 457392.3.peg.406 or 457392.3.peg.522

2. Hydrolysis of L-alanyl-L-glutamine
   L-alanyl-L-glutamine + Water ⇌ L-alanine + L-glutamine  (cytosol)
   Genes: 457392.3.peg.1961 or 457392.3.peg.2709 or 457392.3.peg.3596 or 457392.3.peg.406 or 457392.3.peg.522

3. Hydrolysis of L-alanyl-L-glutamate
   L-alanyl-L-glutamate + Water ⇌ L-alanine + L-glutamate(1-)  (cytosol)
   Genes: 457392.3.peg.1961 or 457392.3.peg.2709 or 457392.3.peg.3596 or 457392.3.peg.406 or 457392.3.peg.522

4. Hydrolysis of L-alanylglycine
   L-alanylglycine + Water ⇌ L-alanine + Glycine  (cytosol)
   Genes: 457392.3.peg.1961 or 457392.3.peg.2709 or 457392.3.peg.3596 or 457392.3.peg.406 or 457392.3.peg.522

5. Hydrolysis of L-alanyl-L-histidine
   L-alanyl-L-histidine + Water ⇌ L-alanine + L-histidine  (cytosol)
   Genes: 457392.3.peg.1961 or 457392.3.peg.2709 or 457392.3.peg.3596 or 457392.3.peg.406 or 457392.3.peg.522

6. Hydrolysis of L-alanyl-L-leucine
   L-alanyl-L-leucine + Water ⇌ L-alanine + L-leucine  (cytosol)
   Genes: 457392.3.peg.1961 or 457392.3.peg.2709 or 457392.3.peg.3596 or 457392.3.peg.406 or 457392.3.peg.522

7. Hydrolysis of L-alanyl-L-threonine
   L-alanyl-L-threonine + Water ⇌ L-alanine + L-threonine  (cytosol)
   Genes: 457392.3.peg.1961 or 457392.3.peg.2709 or 457392.3.peg.3596 or 457392.3.peg.406 or 457392.3.peg.522

8. Hydrolysis of L-methionyl-L-alanine
   Water + L-methionyl-L-alanine ⇌ L-alanine + L-methionine  (cytosol)
   Genes: 457392.3.peg.1961 or 457392.3.peg.2709 or 457392.3.peg.3596 or 457392.3.peg.406 or 457392.3.peg.522

9. Hydrolysis of Glycyl-L-methionine
   Glycyl-L-methionine + Water ⇌ Glycine + L-methionine  (cytosol)
   Genes: 457392.3.peg.1961 or 457392.3.peg.2709 or 457392.3.peg.3596 or 457392.3.peg.406 or 457392.3.peg.522

10. Hydrolysis of Glycyl-L-asparagine
   Glycyl-L-asparagine + Water ⇌ L-asparagine + Glycine  (cytosol)
   Genes: 457392.3.peg.1961 or 457392.3.peg.2709 or 457392.3.peg.3596 or 457392.3.peg.406 or 457392.3.peg.522

11. Hydrolysis of Glycyl-L-aspartate
   Glycyl-L-aspartate + Water ⇌ L-aspartate(1-) + Glycine  (cytosol)
   Genes: 457392.3.peg.1961 or 457392.3.peg.2709 or 457392.3.peg.3596 or 457392.3.peg.406 or 457392.3.peg.522

12. Hydrolysis of Glycyl-L-glutamine
   Glycyl-L-glutamine + Water ⇌ L-glutamine + Glycine  (cytosol)
   Genes: 457392.3.peg.1961 or 457392.3.peg.2709 or 457392.3.peg.3596 or 457392.3.peg.406 or 457392.3.peg.522

13. Hydrolysis of Glycyl-L-glutamate
   Glycyl-L-glutamate + Water ⇌ L-glutamate(1-) + Glycine  (cytosol)
   Genes: 457392.3.peg.1961 or 457392.3.peg.2709 or 457392.3.peg.3596 or 457392.3.peg.406 or 457392.3.peg.522

14. Hydrolysis of Glycylleucine, EC 3.4.11.2
   Glycylleucine + Water ⇌ Glycine + L-leucine  (cytosol)
   Genes: 457392.3.peg.1961 or 457392.3.peg.2709 or 457392.3.peg.3596 or 457392.3.peg.406 or 457392.3.peg.522

15. Hydrolysis of Glycylphenylalanine, EC 3.4.11.2, 3.4.13
   Glycylphenylalanine + Water ⇌ Glycine + L-phenylalanine  (cytosol)
   Genes: 457392.3.peg.1961 or 457392.3.peg.2709 or 457392.3.peg.3596 or 457392.3.peg.406 or 457392.3.peg.522

16. Hydrolysis of Prolylglycine, EC 3.4.13.18
   Glycylproline + Water ⇌ Glycine + L-proline  (cytosol)
   Genes: 457392.3.peg.1961 or 457392.3.peg.2709 or 457392.3.peg.3596 or 457392.3.peg.406 or 457392.3.peg.522

17. Hydrolysis of Glycyl-L-tyrosine
   Glycyl-L-tyrosine + Water ⇌ Glycine + L-tyrosine  (cytosol)
   Genes: 457392.3.peg.1961 or 457392.3.peg.2709 or 457392.3.peg.3596 or 457392.3.peg.406 or 457392.3.peg.522

18. Gly-Cys aminopeptidase
   Gly-Cys + Water → L-cysteine + Glycine  (cytosol)
   Genes: 457392.3.peg.1961 or 457392.3.peg.2709 or 457392.3.peg.3596 or 457392.3.peg.406 or 457392.3.peg.522

Subsystem: Peptide metabolism